Lactobacillus_reuteri_MM4_1A_ (opencobra/cobratoolbox), a genome-scale metabolic model of Limosilactobacillus reuteri MM4-1A: subsystems with one or two reactions

Benzoate degradation
1. 4-oxalocrotonate tautomerase
   2-Hydroxymuconate ⇌ 4-Oxalocrotonate  (cytosol)
   Genes: 548485.3.peg.932
2. 4-carboxymuconolactone decarboxylase, EC 4.1.1.44
   H+ + 2-Carboxy-2,5-dihydro-5-oxofuran-2-acetate → CO2 + 5-Oxo-4,5-dihydrofuran-2-acetate  (cytosol)
   Genes: 548485.3.peg.375

Aminobenzoate degradation
1. 4-Nitrophenyl phosphate phosphohydrolase
   H2O + 4-nitrophenyl phosphate(2-) → H+ + phosphate + 4-Hydroxynitrobenzene, p-Nitrophenol  (cytosol)
   Genes: 548485.3.peg.68
2. Acylamide aminohydrolase
   H2O + Benzamide → Ammonium + benzoate  (cytosol)
   Genes: 548485.3.peg.1669

Tropane, piperidine and pyridine alkaloid biosynthesis
1. 2-Aminoadipate 6-semialdehyde, EC 1.2.1.31, 1.4.1.18
   L-allysine → H2O + H+ + 1-piperideine-6-carboxylate  (cytosol)

Tryptophan metabolism
1. acetyl-CoA C-acetyltransferase, EC 2.3.1.9
   2 Acetyl-CoA ⇌ CoA + Acetoacetyl-CoA  (cytosol)
   Genes: 548485.3.peg.288 or 548485.3.peg.288

Glutathione metabolism
1. alanyl aminopeptidase (cys-gly), EC 3.4.11.1, 3.4.11.2, 3.4.11.23
   H2O + L-cysteinylglycine → Glycine + L-cysteine  (cytosol)
   Genes: 548485.3.peg.1500 or 548485.3.peg.878
2. Gamma-glutamylcysteine synthetase, EC 6.3.2.2
   L-glutamate(1-) + ATP + L-cysteine → H+ + phosphate + ADP + gamma-L-Glutamyl-L-cysteine  (cytosol)
   Genes: 548485.3.peg.279 or 548485.3.peg.868

Biotin metabolism
1. biotin-[acetyl-CoA-carboxylase] ligase, irreversible
   Diphosphate + Biotinyl-5'-AMP → H+ + ATP + Biotin  (cytosol)
   Genes: 548485.3.peg.1124
2. biotin-carboxyl-carrier-protein:carbon-dioxide ligase (ADP-forming)
   ATP + Holocarboxylase (biotin covalent bound to Lys residue of apoC) + Bicarbonate → H+ + phosphate + Carboxybiotin-carboxyl-carrier protein + ADP  (cytosol)
   Genes: 548485.3.peg.1124 and 548485.3.peg.1322 and 548485.3.peg.1324

tRNA Charging
1. glutamyl-tRNA reductase, EC 1.2.1.70
   H+ + NADPH + L-Glutamyl-tRNA(Glu) → NADP+ + L-Glutamate 1-semialdehyde + tRNA (Glu)  (cytosol)
   Genes: 548485.3.peg.136
2. Glutamyl-tRNA synthetase, EC 6.1.1, 6.1.1.17, 6.1.1.24
   L-glutamate(1-) + ATP + tRNA (Glu) → AMP + Diphosphate + L-Glutamyl-tRNA(Glu)  (cytosol)
   Genes: 548485.3.peg.1485

Tetrahydrobiopterin metabolism
1. GTP cyclohydrolase I, EC 3.5.4.16
   H2O + GTP → H+ + 7,8-dihydroneopterin 3'-triphosphate(4-) + Formate  (cytosol)
   Genes: 548485.3.peg.1589

Miscellaneous
1. carboxylic acid dissociation
   H2O + CO2 ⇌ H+ + Bicarbonate  (cytosol)

Biosynthesis of siderophore group nonribosomal peptides
1. isochorismatase, EC 3.3.2.1
   H2O + Isochorismate → pyruvate + 2,3-Dihydro-2,3-dihydroxybenzoate  (cytosol)
   Genes: 548485.3.peg.833

Histidine metabolism
1. iad[c] amidohydrolase
   H2O + Indole-3-acetamide → Ammonium + indole-3-acetate  (cytosol)
   Genes: 548485.3.peg.1669

Tyrosine metabolism
1. Arogenate dehydrogenase (NAD+)
   NAD+ + L-Arogenate ⇌ NADH + CO2 + L-tyrosine  (cytosol)
2. tyrosine transaminase, EC 2.6.1.1, 2.6.1.5, 2.6.1.57
   2-Oxoglutarate + L-tyrosine ⇌ L-glutamate(1-) + 3-(4-hydroxyphenyl)pyruvate  (cytosol)
   Genes: 548485.3.peg.1134 or 548485.3.peg.1486 or 548485.3.peg.297

Oxidative phosphorylation
1. inorganic diphosphatase, EC 3.6.1.1
   H2O + Diphosphate → H+ + 2 phosphate  (cytosol)
   Genes: 548485.3.peg.1174

Lipoate metabolism
1. RE1944, EC 2.7.7.63, 6.3.1.20
   ATP + Lipoate ⇌ Diphosphate + lipoyl-AMP(1-)  (cytosol)
   Genes: 548485.3.peg.1412 or 548485.3.peg.162

Others
1. RE3351C
   H2O + 5-Hydroxyisourate ⇌ CO2 + (R)-Allantoin  (cytosol)
2. Peptide-methionine thioredoxin-disulfide S-oxidoreductase
   H2O + Oxidized thioredoxin + Peptide-L-methionine ⇌ Reduced thioredoxin + Peptide-L-methionine (R)-S-oxide  (cytosol)
   Genes: 548485.3.peg.1374

Nucleotide sugar metabolism
1. dTDPglucose 4,6-dehydratase, EC 4.2.1.46
   dTDP-glucose(2-) → H2O + dTDP-4-dehydro-6-deoxy-alpha-D-glucose(2-)  (cytosol)
   Genes: 548485.3.peg.941

ROS detoxification
1. hydrogen peroxide reductase (thioredoxin), EC 1.11.1.15, 1.11.1.16
   Reduced thioredoxin + Hydrogen peroxide → 2 H2O + Oxidized thioredoxin  (cytosol)
   Genes: 548485.3.peg.466 or 548485.3.peg.537

Sulfur metabolism
1. Thioredoxin reductase (EC 1.8.1.9)
   H+ + NADPH + Oxidized thioredoxin ⇌ NADP+ + Reduced thioredoxin  (cytosol)
   Genes: 548485.3.peg.1651 or 548485.3.peg.182

Unassigned
1. ATP:(R)-glycerate 3-phosphotransferase Glycine, serine and threonine metabolism EC:2.7.1.31
   ATP + D-glycerate → H+ + ADP + 3-Phospho-D-glycerate  (cytosol)
   Genes: 548485.3.peg.1016